AGORA2 Rikenellaceae nov ERR2221101: Peptide metabolism
Organism: Rikenellaceae nov ERR2221101
18 reactions and 3 genes.

- L-alanyl-L-aspartate + H2O <=> L-alanine + L-aspartate in the cytosol. Hydrolysis of L-alanyl-L-aspartate (EC 3.4.11.23), encoded by ERR2221101.contigs.RAST.CDS.1565 or (ERR2221101.contigs.RAST.CDS.305 or ERR2221101.contigs.RAST.CDS.723).
- L-alanyl-L-glutamine + H2O <=> L-alanine + L-glutamine in the cytosol. Hydrolysis of L-alanyl-L-glutamine (EC 3.4.11.23), encoded by ERR2221101.contigs.RAST.CDS.1565 or (ERR2221101.contigs.RAST.CDS.305 or ERR2221101.contigs.RAST.CDS.723).
- L-alanyl-L-glutamate + H2O <=> L-alanine + L-glutamate in the cytosol. Hydrolysis of L-alanyl-L-glutamate (EC 3.4.11.23), encoded by ERR2221101.contigs.RAST.CDS.1565 or (ERR2221101.contigs.RAST.CDS.723 or ERR2221101.contigs.RAST.CDS.305).
- L-alanylglycine + H2O <=> L-alanine + Glycine in the cytosol. Hydrolysis of L-alanylglycine (EC 3.4.11.23), encoded by ERR2221101.contigs.RAST.CDS.1565 or (ERR2221101.contigs.RAST.CDS.305 or ERR2221101.contigs.RAST.CDS.723).
- L-alanyl-L-histidine + H2O <=> L-alanine + L-histidine in the cytosol. Hydrolysis of L-alanyl-L-histidine (EC 3.4.11.23), encoded by ERR2221101.contigs.RAST.CDS.1565 or (ERR2221101.contigs.RAST.CDS.723 or ERR2221101.contigs.RAST.CDS.305).
- L-alanyl-L-leucine + H2O <=> L-alanine + L-leucine in the cytosol. Hydrolysis of L-alanyl-L-leucine (EC 3.4.11.23), encoded by ERR2221101.contigs.RAST.CDS.1565 or (ERR2221101.contigs.RAST.CDS.723 or ERR2221101.contigs.RAST.CDS.305).
- L-alanyl-L-threonine + H2O <=> L-alanine + L-threonine in the cytosol. Hydrolysis of L-alanyl-L-threonine (EC 3.4.11.23), encoded by ERR2221101.contigs.RAST.CDS.1565 or (ERR2221101.contigs.RAST.CDS.723 or ERR2221101.contigs.RAST.CDS.305).
- H2O + L-methionyl-L-alanine <=> L-alanine + L-methionine in the cytosol. Hydrolysis of L-methionyl-L-alanine (EC 3.4.11.23), encoded by ERR2221101.contigs.RAST.CDS.1565 or (ERR2221101.contigs.RAST.CDS.723 or ERR2221101.contigs.RAST.CDS.305).
- Glycyl-L-methionine + H2O <=> Glycine + L-methionine in the cytosol. Hydrolysis of Glycyl-L-methionine (EC 3.4.11.23), encoded by ERR2221101.contigs.RAST.CDS.1565 or (ERR2221101.contigs.RAST.CDS.723 or ERR2221101.contigs.RAST.CDS.305).
- Glycyl-L-asparagine + H2O <=> L-asparagine + Glycine in the cytosol. Hydrolysis of Glycyl-L-asparagine (EC 3.4.11.23), encoded by ERR2221101.contigs.RAST.CDS.1565 or (ERR2221101.contigs.RAST.CDS.723 or ERR2221101.contigs.RAST.CDS.305).
- Glycyl-L-aspartate + H2O <=> L-aspartate + Glycine in the cytosol. Hydrolysis of Glycyl-L-aspartate (EC 3.4.11.23), encoded by ERR2221101.contigs.RAST.CDS.1565 or (ERR2221101.contigs.RAST.CDS.723 or ERR2221101.contigs.RAST.CDS.305).
- Glycyl-L-glutamine + H2O <=> L-glutamine + Glycine in the cytosol. Hydrolysis of Glycyl-L-glutamine (EC 3.4.11.23), encoded by ERR2221101.contigs.RAST.CDS.1565 or (ERR2221101.contigs.RAST.CDS.723 or ERR2221101.contigs.RAST.CDS.305).
- Glycyl-L-glutamate + H2O <=> L-glutamate + Glycine in the cytosol. Hydrolysis of Glycyl-L-glutamate (EC 3.4.11.23), encoded by ERR2221101.contigs.RAST.CDS.1565 or (ERR2221101.contigs.RAST.CDS.305 or ERR2221101.contigs.RAST.CDS.723).
- Glycylleucine + H2O <=> Glycine + L-leucine in the cytosol. Hydrolysis of Glycylleucine (EC 3.4.11.2), encoded by ERR2221101.contigs.RAST.CDS.1565 or (ERR2221101.contigs.RAST.CDS.723 or ERR2221101.contigs.RAST.CDS.305).
- Glycylphenylalanine + H2O <=> Glycine + L-phenylalanine in the cytosol. Hydrolysis of Glycylphenylalanine (EC 3.4.11.2), encoded by ERR2221101.contigs.RAST.CDS.1565 or (ERR2221101.contigs.RAST.CDS.723 or ERR2221101.contigs.RAST.CDS.305).
- Glycylproline + H2O <=> Glycine + L-proline in the cytosol. Hydrolysis of Prolylglycine (EC 3.4.13.18), encoded by ERR2221101.contigs.RAST.CDS.1565 or (ERR2221101.contigs.RAST.CDS.723 or ERR2221101.contigs.RAST.CDS.305).
- Glycyl-L-tyrosine + H2O <=> Glycine + L-tyrosine in the cytosol. Hydrolysis of Glycyl-L-tyrosine (EC 3.4.11.23), encoded by ERR2221101.contigs.RAST.CDS.1565 or (ERR2221101.contigs.RAST.CDS.305 or ERR2221101.contigs.RAST.CDS.723).
- Gly-Cys + H2O => L-cysteine + Glycine in the cytosol. Gly-Cys aminopeptidase, encoded by ERR2221101.contigs.RAST.CDS.1565 or (ERR2221101.contigs.RAST.CDS.305 or ERR2221101.contigs.RAST.CDS.723).

Genes: ERR2221101.contigs.RAST.CDS.1565, ERR2221101.contigs.RAST.CDS.305, ERR2221101.contigs.RAST.CDS.723